One subsystem of blankName (saracardoso/Metabolic_Models), a genome-scale metabolic model of Homo sapiens: 4034 reactions and 586 genes (part 10 of 21).

1584. MAR00176
   nonanoic acid [extracellular] <=> nonanoic acid [cytosol]
   Genes: SLC27A6 or FABP3 or SLC27A1 or CD36 or SLC27A3 or FABP2 or FABP1 or FABP7 or FABP5 or SLC27A4 or FABP6 or FABP4 or FABP12 or FABP9

1585. MAR00173
   octanoic acid [extracellular] <=> octanoic acid [cytosol]
   Genes: SLC27A6 or FABP3 or SLC27A1 or CD36 or SLC27A3 or FABP2 or FABP1 or FABP7 or FABP5 or SLC27A4 or FABP6 or FABP4 or FABP12 or FABP9

1586. MAR00183
   undecylic acid [extracellular] => undecylic acid [cytosol]
   Genes: SLC27A6 or FABP3 or SLC27A1 or CD36 or SLC27A3 or FABP2 or FABP1 or FABP7 or FABP5 or SLC27A4 or FABP6 or FABP4 or FABP12 or FABP9 Closed in the default model.

1587. MAR00164
   valeric acid [extracellular] <=> valeric acid [cytosol]
   Genes: SLC27A6 or FABP3 or SLC27A1 or CD36 or SLC27A3 or FABP2 or FABP1 or FABP7 or FABP5 or SLC27A4 or FABP6 or FABP4 or FABP12 or FABP9

1588. MAR00440
   phytanic acid [extracellular] => phytanic acid [cytosol]

1589. MAR03478
   phytanic acid [cytosol] => phytanic acid [peroxisome] Closed in the default model.

1590. MAR00470
   ATP [cytosol] + bile-PC pool [cytosol] + H2O [cytosol] => ADP [cytosol] + bile-PC pool [extracellular] + H+ [cytosol] + Pi [cytosol]
   Genes: ABCB4
   Evidence: PMID 12663868, 16622704, 17404808

1591. MAR00770
   glucosylceramide pool [cytosol] <=> glucosylceramide pool [extracellular]
   Genes: GLTP

1592. Endocytosis of Glucosylceramide
   ATP [Golgi apparatus] + glucosylceramide pool [extracellular] + H2O [Golgi apparatus] => ADP [Golgi apparatus] + glucosylceramide pool [Golgi apparatus] + H+ [Golgi apparatus] + Pi [Golgi apparatus] Closed in the default model.

1593. MAR08146
   glucosylceramide pool [cytosol] <=> glucosylceramide pool [Golgi apparatus]
   Genes: CERT1

1594. Vesicle Transport of Glucosylceramide from Golgi to Extracellular
   glucosylceramide pool [Golgi apparatus] => glucosylceramide pool [extracellular] Closed in the default model.

1595. Endocytosis of Glucosylceramide
   ATP [lysosome] + glucosylceramide pool [extracellular] + H2O [lysosome] => ADP [lysosome] + glucosylceramide pool [lysosome] + H+ [lysosome] + Pi [lysosome] Closed in the default model.

1596. MAR00769
   glucosylceramide pool [cytosol] <=> glucosylceramide pool [lysosome]

1597. MAR00782
   sphingosine-1-phosphate [cytosol] => sphingosine-1-phosphate [extracellular] Closed in the default model.

1598. MAR03858
   D-lactate [extracellular] + H+ [extracellular] => D-lactate [cytosol] + H+ [cytosol]
   Genes: SLC16A8 or SLC16A6 or SLC16A7 or SLC16A3 or SLC16A1 or SLC16A4 or SLC16A5

1599. MAR08513
   D-lactate [cytosol] + H+ [cytosol] <=> D-lactate [mitochondria] + H+ [mitochondria]
   Genes: SLC16A1

1600. MAR03959
   O2- [cytosol] => O2- [extracellular] Closed in the default model.

1601. MAR03964
   ATP + H2O => ADP + H+ + Pi  (cytosol) Closed in the default model.

1602. MAR04062
   pyridoxal [cytosol] <=> pyridoxal [extracellular]
   Evidence: PMID 14977409, 4469603

1603. MAR04063
   pyridoxal-phosphate [cytosol] <=> pyridoxal-phosphate [extracellular]
   Evidence: PMID 14977409

1604. MAR04249
   xanthurenate [cytosol] <=> xanthurenate [extracellular]
   Evidence: PMID 18124509, 6027578

1605. MAR04432
   methylimidazoleacetic acid [cytosol] <=> methylimidazoleacetic acid [extracellular]

1606. MAR04847
   adenine [cytosol] <=> adenine [extracellular]
   Genes: SLC29A2
   Evidence: PMID 12838422, 168203, 3728675, 8438778, 12006583, 14747464, 16595656, 17187757, 17279066, 6778226, 7479738, 7419607, 1260500

1607. MAR04848
   hypoxanthine [cytosol] <=> hypoxanthine [extracellular]
   Genes: SLC29A2
   Evidence: PMID 12838422, 168203, 3728675, 8438778, 12006583, 14747464, 16595656, 17187757, 17279066, 6778226, 7479738, 7419607, 1260500

1608. MAR04873
   NH3 [cytosol] => NH3 [extracellular]
   Genes: RHAG
   Evidence: PMID 3888072 Closed in the default model.

1609. MAR04882
   uracil [cytosol] <=> uracil [extracellular]
   Genes: SLC29A2
   Evidence: PMID 12838422, 168203, 3728675, 8438778, 12006583, 14747464, 16595656, 17187757, 17279066, 6778226, 7479738, 7419607, 1260500

1610. MAR04885
   H2O [cytosol] => H2O [extracellular]
   Genes: AQP6 or SLC5A1 or AQP8 or AQP10 or AQP5 or AQP7 or AQP3 or AQP2 or AQP4 or AQP1 or AQP7B
   Evidence: PMID 3888072, 4684694 Closed in the default model.

1611. MAR04896
   O2 [cytosol] <=> O2 [extracellular]

1612. MAR04910
   3 Na+ [extracellular] + Pi [extracellular] => 3 Na+ [cytosol] + Pi [cytosol]
   Genes: SLC17A2 or SLC17A3 or SLC17A1 or SLC34A1 or SLC17A4 or SLC34A2
   Evidence: PMID 12750889, 12759754, 12806205, 12811560 Closed in the default model.

1613. MAR04911
   3 Na+ [extracellular] + 2 Pi [extracellular] => 3 Na+ [cytosol] + 2 Pi [cytosol]
   Genes: SLC20A1 or SLC20A2

1614. MAR04912
   2 Na+ [extracellular] + Pi [extracellular] => 2 Na+ [cytosol] + Pi [cytosol]
   Genes: SLC20A1 or SLC20A2 or SLC34A3 Closed in the default model.

1615. MAR04919
   CO2 [cytosol] => CO2 [extracellular]
   Evidence: PMID 3888072, 911815 Closed in the default model.

1616. MAR04938
   3 Na+ [extracellular] + succinate [extracellular] => 3 Na+ [cytosol] + succinate [cytosol]
   Genes: SLC13A3
   Evidence: PMID 12739168, 12915942 Closed in the default model.

1617. MAR04939
   2 Na+ [extracellular] + succinate [extracellular] => 2 Na+ [cytosol] + succinate [cytosol]
   Genes: SLC13A2 Closed in the default model.

1618. MAR04947
   UTP [cytosol] <=> UTP [extracellular]
   Evidence: PMID 179827, 9305892

1619. MAR04948
   acetaldehyde [cytosol] <=> acetaldehyde [extracellular]

1620. MAR04949
   urea [cytosol] <=> urea [extracellular]
   Genes: AQP9 or SLC14A2 or SLC14A1
   Evidence: PMID 10505683, 10747366, 11546670, 12571750, 12856182, 8514890, 9124577

1621. MAR04969
   nicotinamide [cytosol] <=> nicotinamide [extracellular]
   Evidence: PMID 17928533

1622. MAR04980
   thymine [cytosol] => thymine [extracellular]
   Genes: SLC29A2
   Evidence: PMID 12838422, 168203, 3728675, 8438778, 12006583, 14747464, 16595656, 17187757, 17279066, 6778226, 7479738, 7419607, 1260500 Closed in the default model.

1623. MAR04985
   guanine [cytosol] => guanine [extracellular]
   Genes: SLC29A2
   Evidence: PMID 12838422, 168203, 3728675, 8438778, 12006583, 14747464, 16595656, 17187757, 17279066, 6778226, 7479738, 7419607, 1260500 Closed in the default model.

1624. MAR04990
   H2S [cytosol] <=> H2S [extracellular]

1625. MAR04993
   pyridoxine [cytosol] <=> pyridoxine [extracellular]
   Evidence: PMID 14977409

1626. MAR04994
   spermidine [cytosol] <=> spermidine [extracellular]
   Genes: SLC22A1
   Evidence: PMID 1526979

1627. MAR04996
   glucosamine [extracellular] => glucosamine [cytosol]
   Genes: SLC2A1 or SLC2A2 or SLC2A4
   Evidence: PMID 12750891

1628. MAR05000
   ethanol [cytosol] <=> ethanol [extracellular]

1629. MAR05002
   ribitol [cytosol] <=> ribitol [extracellular]
   Evidence: PMID 15234337

1630. MAR05005
   bilirubin [extracellular] + Na+ [extracellular] => bilirubin [cytosol] + Na+ [cytosol]
   Genes: CP
   Evidence: PMID 11023036, 1554704, 18021224, 4553030, 8725559 Closed in the default model.

1631. MAR05009
   NO [cytosol] <=> NO [extracellular]

1632. MAR05010
   pyridoxamine [cytosol] <=> pyridoxamine [extracellular]
   Evidence: PMID 14977409

1633. MAR05011
   methylglyoxal [cytosol] <=> methylglyoxal [extracellular]

1634. MAR05020
   D-3-amino-isobutanoate [cytosol] => D-3-amino-isobutanoate [extracellular]

1635. MAR05023
   NH4+ [cytosol] => NH4+ [extracellular]
   Genes: RHAG Closed in the default model.

1636. MAR05198
   albumin [cytosol] => albumin [extracellular]
   Evidence: PMID 15843442, 2396980, 3578517, 9160046 Closed in the default model.

1637. MAR05197
   albumin [extracellular] => albumin [lysosome]
   Evidence: PMID 15843442, 2396980, 3578517, 9160046 Closed in the default model.

1638. MAR05200
   antichymotrypsin [cytosol] => antichymotrypsin [extracellular] Closed in the default model.

1639. MAR05199
   antichymotrypsin [extracellular] => antichymotrypsin [lysosome] Closed in the default model.

1640. MAR05202
   antitrypsin [cytosol] <=> antitrypsin [extracellular]
   Evidence: PMID 12023832, 15843442, 2396980, 3578517, 7544533, 9160046

1641. MAR05201
   antitrypsin [extracellular] => antitrypsin [lysosome]
   Evidence: PMID 12023832, 15843442, 2396980, 3578517, 7544533, 9160046 Closed in the default model.

1642. MAR05206
   apoA1 [cytosol] => apoA1 [extracellular]
   Evidence: PMID 15976321, 16680030 Closed in the default model.

1643. MAR05204
   apoA1 [extracellular] => apoA1 [lysosome]
   Evidence: PMID 12006608 Closed in the default model.

1644. MAR05213
   fibrinogen [cytosol] => fibrinogen [extracellular]
   Evidence: PMID 10766195, 11460506, 18676163, 2695254 Closed in the default model.

1645. MAR05212
   fibrinogen [extracellular] => fibrinogen [lysosome]
   Evidence: PMID 10766195, 11460506, 18676163, 2695254 Closed in the default model.

1646. MAR05215
   haptoglobin [cytosol] => haptoglobin [extracellular] Closed in the default model.

1647. MAR05214
   haptoglobin [extracellular] => haptoglobin [lysosome] Closed in the default model.

1648. MAR05216
   plasminogen [cytosol] => plasminogen [extracellular] Closed in the default model.

1649. MAR05217
   plasminogen [extracellular] => plasminogen [lysosome] Closed in the default model.

1650. MAR05219
   prothrombin [cytosol] => prothrombin [extracellular] Closed in the default model.

1651. MAR05218
   prothrombin [extracellular] => prothrombin [lysosome] Closed in the default model.

1652. MAR05221
   MAM00186c [cytosol] <=> MAM00186s [extracellular]

1653. MAR05220
   MAM00186s [extracellular] => MAM00186l [lysosome] Closed in the default model.

1654. MAR05231
   LPL [cytosol] => LPL [extracellular] Closed in the default model.

1655. MAR05232
   HDL remnant [extracellular] => HDL remnant [lysosome] Closed in the default model.

1656. MAR05236
   HDL [endoplasmic reticulum] => HDL [extracellular] Closed in the default model.

1657. MAR05237
   LDL remnant [extracellular] => LDL remnant [lysosome]

1658. MAR05240
   LDL [endoplasmic reticulum] => LDL [extracellular] Closed in the default model.

1659. MAR05246
   chylomicron remnant [extracellular] => chylomicron remnant [lysosome]
   Genes: LDLR

1660. MAR05295, EC 3.6.3.9
   ATP [cytosol] + H2O [cytosol] + K+ [extracellular] + Na+ [cytosol] => ADP [cytosol] + H+ [cytosol] + K+ [cytosol] + Na+ [extracellular] + Pi [cytosol]
   Genes: (ATP1B4 and FXYD2 and ATP1A1) or (ATP1A2 and ATP1B2 and FXYD2) or (ATP1A2 and ATP1B3 and FXYD2) or (ATP1B4 and ATP1A3 and FXYD2) or (ATP1A3 and FXYD2 and ATP1B1) or (ATP1A3 and ATP1B2 and FXYD2) or (ATP1B3 and ATP1A3 and FXYD2) or (ATP1B4 and ATP1A4 and FXYD2) or (ATP1A4 and FXYD2 and ATP1B1) or (ATP1B2 and ATP1A4 and FXYD2) or (ATP1B3 and ATP1A4 and FXYD2) or (FXYD2 and ATP1B1 and ATP1A1) or (ATP1B2 and FXYD2 and ATP1A1) or (ATP1B3 and FXYD2 and ATP1A1) or (ATP1A2 and ATP1B4 and FXYD2) or (ATP1A2 and FXYD2 and ATP1B1)
   Evidence: PMID 2835623, 6258180

1661. MAR05296
   methanol [cytosol] <=> methanol [extracellular]

1662. MAR05303
   ATP [cytosol] <=> ATP [extracellular]
   Evidence: PMID 10913128, 11147574, 11557556, 12269403, 14613890, 15210701, 15958381, 17124168, 179827, 18697206, 3031070, 3244197, 9305892

1663. MAR05413
   H+ [extracellular] + Pi [extracellular] => H+ [cytosol] + Pi [cytosol]
   Genes: SLC20A1 or SLC20A2

1664. MAR05429
   ATP [cytosol] + H2O [cytosol] + 2 K+ [extracellular] + 3 Na+ [cytosol] => ADP [cytosol] + H+ [cytosol] + 2 K+ [cytosol] + 3 Na+ [extracellular] + Pi [cytosol]
   Genes: (ATP1B4 and FXYD2 and ATP1A1) or (ATP1A2 and ATP1B2 and FXYD2) or (ATP1A2 and ATP1B3 and FXYD2) or (ATP1B4 and ATP1A3 and FXYD2) or (ATP1A3 and FXYD2 and ATP1B1) or (ATP1A3 and ATP1B2 and FXYD2) or (ATP1B3 and ATP1A3 and FXYD2) or (ATP1B4 and ATP1A4 and FXYD2) or (ATP1A4 and FXYD2 and ATP1B1) or (ATP1B2 and ATP1A4 and FXYD2) or (ATP1B3 and ATP1A4 and FXYD2) or (FXYD2 and ATP1B1 and ATP1A1) or (ATP1B2 and FXYD2 and ATP1A1) or (ATP1B3 and FXYD2 and ATP1A1) or (ATP1A2 and ATP1B4 and FXYD2) or (ATP1A2 and FXYD2 and ATP1B1)

1665. MAR05430
   H+ [cytosol] + Na+ [extracellular] => H+ [extracellular] + Na+ [cytosol]
   Genes: SLC9A3 or SLC9A1 or SLC9A2 or SLC9A5 or SLC9A4 or SLC9A9 Closed in the default model.

1666. MAR05433
   K+ [cytosol] => K+ [extracellular]
   Genes: (ABCC8 and KCNJ8) or (ABCC9 and KCNJ8) or (ABCC8 and KCNJ11) or (ABCC9 and KCNJ11) Closed in the default model.

1667. MAR05435
   2 Na+ [extracellular] + taurolithocholate [extracellular] => 2 Na+ [cytosol] + taurolithocholate [cytosol]
   Genes: SLC10A1 or SLC10A2
   Evidence: PMID 11076396, 11819755, 17404808, 6384004 Closed in the default model.

1668. MAR05436
   glycolithocholate [extracellular] + 2 Na+ [extracellular] => glycolithocholate [cytosol] + 2 Na+ [cytosol]
   Genes: SLC10A1 or SLC10A2
   Evidence: PMID 11076396, 11819755, 17404808, 6384004 Closed in the default model.

1669. MAR05437
   2 Na+ [extracellular] + tauroursodeoxycholate [extracellular] => 2 Na+ [cytosol] + tauroursodeoxycholate [cytosol]
   Genes: SLC10A1 or SLC10A2
   Evidence: PMID 11076396, 11819755, 17404808, 6384004 Closed in the default model.

1670. MAR05438
   glycoursodeoxycholate [extracellular] + 2 Na+ [extracellular] => glycoursodeoxycholate [cytosol] + 2 Na+ [cytosol]
   Genes: SLC10A1 or SLC10A2
   Evidence: PMID 11076396, 11819755, 17404808, 6384004 Closed in the default model.

1671. MAR05440
   bilirubin [extracellular] => bilirubin [cytosol]
   Evidence: PMID 12883891, 12856180, 11023036, 1554704, 18021224, 4553030, 793184, 8725559, 8781017, 12739169 Closed in the default model.

1672. MAR05993
   citrate [extracellular] + H+ [extracellular] => citrate [cytosol] + H+ [cytosol] Closed in the default model.

1673. MAR05994
   citrate [extracellular] + Na+ [extracellular] => citrate [cytosol] + Na+ [cytosol]
   Genes: SLC13A2 or SLC13A5

1674. MAR05995
   citrate [extracellular] + 2 Na+ [extracellular] => citrate [cytosol] + 2 Na+ [cytosol]
   Genes: SLC13A2 Closed in the default model.

1675. MAR05996
   citrate [extracellular] + 3 Na+ [extracellular] => citrate [cytosol] + 3 Na+ [cytosol]
   Genes: SLC7A6 or SLC13A3
   Evidence: PMID 12739168, 12915942 Closed in the default model.

1676. MAR05997
   citrate [extracellular] + 4 Na+ [extracellular] => citrate [cytosol] + 4 Na+ [cytosol]
   Genes: SLC13A5
   Evidence: PMID 12915942 Closed in the default model.

1677. MAR06057
   Na+ [extracellular] + Pi [extracellular] => Na+ [cytosol] + Pi [cytosol]
   Genes: SLC17A1
   Evidence: PMID 12811560 Closed in the default model.

1678. MAR06247
   prostaglandin F2alpha [extracellular] => prostaglandin F2alpha [cytosol]
   Genes: SLC22A2 or SLC22A3 or SLCO2A1 or SLC22A1
   Evidence: PMID 12883891, 12856180, 11023036, 1554704, 18021224, 4553030, 793184, 8725559, 8781017, 12739169

1679. MAR06252
   20-hydroxy-arachidonate [cytosol] => 20-hydroxy-arachidonate [extracellular]
   Evidence: PMID 12883891, 12856180, 11023036, 1554704, 18021224, 4553030, 793184, 8725559, 8781017, 12739169 Closed in the default model.

1680. MAR06266
   prostaglandin D2 [extracellular] => prostaglandin D2 [cytosol]
   Genes: SLCO2A1
   Evidence: PMID 12883891, 12856180, 11023036, 1554704, 18021224, 4553030, 793184, 8725559, 8781017, 12739169 Closed in the default model.

1681. MAR06406
   ATP [cytosol] + H2O [cytosol] + lipoic acid [extracellular] + 2 Na+ [extracellular] => ADP [cytosol] + H+ [cytosol] + lipoic acid [cytosol] + 2 Na+ [cytosol] + Pi [cytosol]
   Genes: SLC5A6
   Evidence: PMID 16415531

1682. MAR06424
   alpha-tocotrienol [cytosol] <=> alpha-tocotrienol [extracellular]

1683. MAR06439
   gamma-tocotrienol [extracellular] => gamma-tocotrienol [cytosol]

1684. MAR06440
   gamma-tocotrienol [cytosol] => gamma-tocotrienol [endoplasmic reticulum] Closed in the default model.

1685. MAR06462
   gamma-tocopherol [cytosol] <=> gamma-tocopherol [extracellular]

1686. MAR06474
   alpha-tocopherol [cytosol] <=> alpha-tocopherol [extracellular]
   Genes: NPC1L1 and SCARB1

1687. MAR06512
   FAD [cytosol] <=> FAD [extracellular]
   Genes: MTREX or PHPT1 or MTMR1 or PLPP1 or TRNT1 or MTMR2 or SGPP1 or MTMR6 or PLPP2 or PLPP3 or SGPP2
   Evidence: PMID 14977409, 17466261

1688. MAR06516
   hydrogen-cyanide [cytosol] <=> hydrogen-cyanide [extracellular]

1689. MAR06628
   retinol [extracellular] => retinol [cytosol]
   Genes: (RBP1 and STRA6 and RBP4) or (RBP2 and STRA6 and RBP4)

1690. MAR06629
   retinol [cytosol] <=> retinol [endoplasmic reticulum]

1691. MAR07109
   benzo[a]pyrene [extracellular] => benzo[a]pyrene [cytosol]

1692. MAR07111
   naphthalene [extracellular] => naphthalene [cytosol]

1693. MAR07113
   aflatoxin B1 [extracellular] => aflatoxin B1 [cytosol]

1694. MAR07115
   trichloroethene [extracellular] => trichloroethene [cytosol]

1695. MAR07117
   bromobenzene [extracellular] => bromobenzene [cytosol]

1696. MAR07119
   7,12-dimethylbenz[a]anthracene [extracellular] => 7,12-dimethylbenz[a]anthracene [cytosol]

1697. MAR07121
   4-(n-nitrosomethylamino)-1-(3-pyridyl)-1-butanone [extracellular] => 4-(n-nitrosomethylamino)-1-(3-pyridyl)-1-butanone [cytosol]

1698. MAR07123
   1-nitronaphthalene [extracellular] => 1-nitronaphthalene [cytosol]

1699. MAR07125
   1,1-dichloroethylene [extracellular] => 1,1-dichloroethylene [cytosol]

1700. MAR07127
   1,2-dibromoethane [extracellular] => 1,2-dibromoethane [cytosol]

1701. MAR07223
   heparan sulfate proteoglycan [Golgi apparatus] => heparan sulfate proteoglycan [extracellular]

1702. MAR07224
   heparan sulfate proteoglycan [extracellular] => heparan sulfate proteoglycan [lysosome]

1703. MAR07253
   xylitol [cytosol] <=> xylitol [extracellular]

1704. MAR07372
   keratan sulfate I [Golgi apparatus] => keratan sulfate I [extracellular]

1705. MAR07374
   keratan sulfate I [extracellular] => keratan sulfate I [lysosome]

1706. MAR07453
   keratan sulfate II (core 2-linked) [Golgi apparatus] => keratan sulfate II (core 2-linked) [extracellular]

1707. MAR07454
   keratan sulfate II (core 2-linked) [extracellular] => keratan sulfate II (core 2-linked) [lysosome]

1708. MAR07482
   keratan sulfate II (core 4-linked) [Golgi apparatus] => keratan sulfate II (core 4-linked) [extracellular]

1709. MAR07483
   keratan sulfate II (core 4-linked) [extracellular] => keratan sulfate II (core 4-linked) [lysosome]

1710. MAR07499
   chondroitin sulfate A (GalNAc4S-GlcA) proteoglycan [Golgi apparatus] => chondroitin sulfate A (GalNAc4S-GlcA) proteoglycan [extracellular]
   Genes: SLC29A2 Closed in the default model.

1711. MAR07500
   chondroitin sulfate A (GalNAc4S-GlcA) proteoglycan [extracellular] => chondroitin sulfate A (GalNAc4S-GlcA) proteoglycan [lysosome]

1712. MAR07511
   chondroitin sulfate B - dermatan sulfate (IdoA2S-GalNAc4S) proteoglycan [Golgi apparatus] => chondroitin sulfate B - dermatan sulfate (IdoA2S-GalNAc4S) proteoglycan [extracellular] Closed in the default model.

1713. MAR07512
   chondroitin sulfate B - dermatan sulfate (IdoA2S-GalNAc4S) proteoglycan [extracellular] => chondroitin sulfate B - dermatan sulfate (IdoA2S-GalNAc4S) proteoglycan [lysosome]

1714. MAR07523
   chondroitin sulfate C (GalNAc6S-GlcA) proteoglycan [Golgi apparatus] => chondroitin sulfate C (GalNAc6S-GlcA) proteoglycan [extracellular] Closed in the default model.

1715. MAR07524
   chondroitin sulfate C (GalNAc6S-GlcA) proteoglycan [extracellular] => chondroitin sulfate C (GalNAc6S-GlcA) proteoglycan [lysosome]

1716. MAR07539
   chondroitin sulfate D (GlcNAc6S-GlcA2S) proteoglycan [Golgi apparatus] => chondroitin sulfate D (GlcNAc6S-GlcA2S) proteoglycan [extracellular] Closed in the default model.

1717. MAR07540
   chondroitin sulfate D (GlcNAc6S-GlcA2S) proteoglycan [extracellular] => chondroitin sulfate D (GlcNAc6S-GlcA2S) proteoglycan [lysosome]

1718. MAR07555
   chondroitin sulfate E (GalNAc4,6diS-GlcA) proteoglycan [Golgi apparatus] => chondroitin sulfate E (GalNAc4,6diS-GlcA) proteoglycan [extracellular]

1719. MAR07556
   chondroitin sulfate E (GalNAc4,6diS-GlcA) proteoglycan [extracellular] => chondroitin sulfate E (GalNAc4,6diS-GlcA) proteoglycan [lysosome]

1720. MAR07579
   PA6 [Golgi apparatus] => PA6 [extracellular] Closed in the default model.

1721. MAR07581
   PA6 [extracellular] => PA6 [lysosome]

1722. MAR07583
   n2m2nmasn [Golgi apparatus] <=> n2m2nmasn [extracellular]

1723. MAR07584
   n2m2nmasn [extracellular] => n2m2nmasn [lysosome]

1724. MAR07608
   2-acetyl-1-alkyl-sn-glycero-3-phosphocholine [cytosol] => 2-acetyl-1-alkyl-sn-glycero-3-phosphocholine [extracellular] Closed in the default model.

1725. MAR07609
   1-organyl-2-lyso-sn-glycero-3-phosphocholine [cytosol] <=> 1-organyl-2-lyso-sn-glycero-3-phosphocholine [extracellular]

1726. MAR07634
   3 5-hydroxy-L-tryptophan [cytosol] + 2 ATP [cytosol] + 2 H2O [cytosol] => 3 5-hydroxy-L-tryptophan [extracellular] + 2 ADP [cytosol] + 2 H+ [cytosol] + 2 Pi [cytosol]
   Genes: SLC18A1 or SLC18A2

1727. MAR07635
   3 adrenaline [cytosol] + 2 ATP [cytosol] + 2 H2O [cytosol] => 2 ADP [cytosol] + 3 adrenaline [extracellular] + 2 H+ [cytosol] + 2 Pi [cytosol]
   Genes: SLC18A1 or SLC18A2 Closed in the default model.

1728. MAR09192
   adrenaline [cytosol] <=> adrenaline [extracellular]
   Genes: SLC22A2 or SLC29A4 or SLC22A1

1729. MAR07679
   1-methylnicotinamide [cytosol] + ATP [cytosol] + H2O [cytosol] => 1-methylnicotinamide [extracellular] + ADP [cytosol] + H+ [cytosol] + Pi [cytosol] Closed in the default model.

1730. MAR09618
   1-methylnicotinamide [cytosol] <=> 1-methylnicotinamide [extracellular]
   Genes: SLC22A2 or SLC22A1

1731. MAR07680
   cys-gly [extracellular] + 2 H+ [extracellular] => cys-gly [cytosol] + 2 H+ [cytosol]
   Genes: SLC15A1 or SLC15A2

1732. MAR07690
   PNP [cytosol] => PNP [extracellular] Closed in the default model.

1733. MAR07691
   ATP [cytosol] + cAMP [cytosol] + H2O [cytosol] => ADP [cytosol] + cAMP [extracellular] + H+ [cytosol] + Pi [cytosol]
   Genes: ABCC5 or ABCC11 or ABCC4

1734. MAR07692
   ATP [cytosol] + cGMP [cytosol] + H2O [cytosol] => ADP [cytosol] + cGMP [extracellular] + H+ [cytosol] + Pi [cytosol]
   Genes: ABCC5 or ABCC11 or ABCC4

1735. MAR07735
   heme [cytosol] => heme [extracellular]
   Genes: SLC46A1
   Evidence: PMID 17129779 Closed in the default model.

1736. MAR07774
   NAD+ [cytosol] => NAD+ [extracellular] Closed in the default model.

1737. MAR07781
   ADP [cytosol] => ADP [extracellular] Closed in the default model.

1738. MAR07787
   CTP [cytosol] => CTP [extracellular]

1739. MAR07798
   CO [cytosol] <=> CO [extracellular]

1740. MAR07896
   ethanolamine [cytosol] <=> ethanolamine [extracellular]

1741. MAR07898
   ITP [cytosol] <=> ITP [extracellular]

1742. MAR07900
   dITP [cytosol] <=> dITP [extracellular]

1743. MAR07903
   malonate [cytosol] => malonate [extracellular] Closed in the default model.

1744. MAR07904
   Na+ [extracellular] + selenate [extracellular] => Na+ [cytosol] + selenate [cytosol]
   Genes: SLC13A1

1745. MAR07905
   ADP-ribose [cytosol] <=> ADP-ribose [extracellular]
   Genes: CD38

1746. MAR07906
   dihydroneopterin [cytosol] => dihydroneopterin [extracellular] Closed in the default model.

1747. MAR07961
   6beta-hydroxytestosterone [cytosol] => 6beta-hydroxytestosterone [extracellular] Closed in the default model.

1748. MAR07964
   ATP [cytosol] + estrone-glucuronide [cytosol] + H2O [cytosol] => ADP [cytosol] + estrone-glucuronide [extracellular] + H+ [cytosol] + Pi [cytosol]
   Genes: ABCC3 Closed in the default model.

1749. MAR07967
   androsterone-glucuronide [cytosol] + ATP [cytosol] + H2O [cytosol] => ADP [cytosol] + androsterone-glucuronide [extracellular] + H+ [cytosol] + Pi [cytosol]
   Genes: ABCC1

1750. MAR07975
   5alpha-dihydrotestosterone-sulfate [cytosol] => 5alpha-dihydrotestosterone-sulfate [extracellular] Closed in the default model.

1751. MAR07979
   testosterone sulfate [cytosol] => testosterone sulfate [extracellular] Closed in the default model.

1752. MAR07982
   ATP [cytosol] + etiocholan-3alpha-ol-17-one 3-glucuronide [cytosol] + H2O [cytosol] => ADP [cytosol] + etiocholan-3alpha-ol-17-one 3-glucuronide [extracellular] + H+ [cytosol] + Pi [cytosol]
   Genes: ABCC1

1753. MAR07986
   16-glucuronide-estriol [cytosol] + ATP [cytosol] + H2O [cytosol] => 16-glucuronide-estriol [extracellular] + ADP [cytosol] + H+ [cytosol] + Pi [cytosol]
   Genes: ABCC1

1754. MAR07990
   5alpha-dihydrotestosterone-glucuronide [cytosol] + ATP [cytosol] + H2O [cytosol] => 5alpha-dihydrotestosterone-glucuronide [extracellular] + ADP [cytosol] + H+ [cytosol] + Pi [cytosol]
   Genes: ABCC1

1755. MAR07994
   vitamin D2 [cytosol] <=> vitamin D2 [extracellular]

1756. MAR07997
   25-hydroxyvitamin D2 [cytosol] <=> 25-hydroxyvitamin D2 [extracellular]

1757. MAR08010
   calcidiol [cytosol] <=> calcidiol [extracellular]

1758. MAR08023
   [protein]-L-lysine [cytosol] => [protein]-L-lysine [extracellular] Closed in the default model.

1759. Peptide (Lysine) Nuclear Transport via Diffusion, EC 3.1.4.17
   [protein]-L-lysine [extracellular] => [protein]-L-lysine [nucleus] Closed in the default model.

1760. MAR08024
   [protein]-L-lysine [cytosol] <=> [protein]-L-lysine [nucleus]

1761. MAR08031
   debrisoquin [cytosol] <=> debrisoquin [extracellular]
   Genes: SLC22A2

1762. MAR08033
   4-hydroxy-debrisoquine [cytosol] <=> 4-hydroxy-debrisoquine [extracellular]

1763. MAR08035
   4-nitrocatechol [cytosol] => 4-nitrocatechol [extracellular] Closed in the default model.

1764. MAR08039
   coumarin [cytosol] => coumarin [extracellular] Closed in the default model.

1765. MAR08041
   umbelliferone [cytosol] => umbelliferone [extracellular] Closed in the default model.

1766. MAR08042
   antipyrine [cytosol] <=> antipyrine [extracellular]

1767. MAR08044
   edaravone [cytosol] <=> edaravone [extracellular]

1768. MAR08045
   omeprazole [cytosol] <=> omeprazole [extracellular]

1769. MAR08047
   5-hydroxy-omeprazole [cytosol] <=> 5-hydroxy-omeprazole [extracellular]

1770. MAR08048
   paclitaxel [cytosol] => paclitaxel [extracellular] Closed in the default model.

1771. MAR08050
   6-hydroxypaclitaxel [cytosol] => 6-hydroxypaclitaxel [extracellular] Closed in the default model.

1772. MAR08051
   tolbutamide [cytosol] => tolbutamide [extracellular] Closed in the default model.

1773. MAR08053
   4-hydroxy-tolbutamide [cytosol] => 4-hydroxy-tolbutamide [extracellular] Closed in the default model.

1774. MAR08054
   nifedipine [cytosol] => nifedipine [extracellular] Closed in the default model.

1775. MAR08056
   hydroxy-nifedipine [cytosol] => hydroxy-nifedipine [extracellular] Closed in the default model.

1776. MAR08057
   ebastine [cytosol] => ebastine [extracellular] Closed in the default model.

1777. MAR08061
   hydroxylated-ebastine [cytosol] => hydroxylated-ebastine [extracellular] Closed in the default model.

1778. MAR08073
   deoxyribose [cytosol] => deoxyribose [extracellular] Closed in the default model.

1779. MAR08079
   2-methylcitrate [cytosol] <=> 2-methylcitrate [extracellular]

1780. MAR08080
   3,4-dihydroxyphenylethyleneglycol [cytosol] <=> 3,4-dihydroxyphenylethyleneglycol [extracellular]

1781. MAR08095
   norepinephrine sulfate [cytosol] => norepinephrine sulfate [extracellular]

1782. MAR08101
   4-nitrophenyl-sulfate [cytosol] => 4-nitrophenyl-sulfate [extracellular] Closed in the default model.

1783. MAR08103
   4-pyridoxate [cytosol] + ATP [cytosol] + H2O [cytosol] => 4-pyridoxate [extracellular] + ADP [cytosol] + H+ [cytosol] + Pi [cytosol]

1784. MAR08104
   5-alpha-dihydrotestosterone [cytosol] <=> 5-alpha-dihydrotestosterone [extracellular]

1785. MAR08154
   gal-glcnac-gal-globoside [cytosol] <=> gal-glcnac-gal-globoside [extracellular]

1786. MAR08158
   sialyl(1,3)-sialyl(2,6)-galactosylgloboside [cytosol] <=> sialyl(1,3)-sialyl(2,6)-galactosylgloboside [extracellular]

1787. MAR08161
   sialyl(2,3)-sialyl(2,6)-galactosylgloboside [cytosol] <=> sialyl(2,3)-sialyl(2,6)-galactosylgloboside [extracellular]

1788. MAR08164
   disialylgalactosylgloboside [cytosol] <=> disialylgalactosylgloboside [extracellular]

1789. MAR08214
   digalactosylceramidesulfate [cytosol] => digalactosylceramidesulfate [extracellular] Closed in the default model.

1790. MAR08223
   fucosyl-galactosylgloboside [cytosol] => fucosyl-galactosylgloboside [extracellular] Closed in the default model.

1791. MAR08225
   acetyl-CoA [cytosol] <=> acetyl-CoA [Golgi apparatus]
   Genes: SLC33A1

1792. MAR08229
   9-O-acetylated-GD3 [cytosol] <=> 9-O-acetylated-GD3 [extracellular]

1793. MAR08231
   9-O-acetylated-GT3 [cytosol] <=> 9-O-acetylated-GT3 [extracellular]

1794. MAR08240
   sphinganine-1-phosphate [cytosol] <=> sphinganine-1-phosphate [extracellular]

1795. MAR08247
   sphingosylphosphorylcholine [cytosol] <=> sphingosylphosphorylcholine [extracellular]

1796. MAR08253
   galgalgalthcrm heparan sulfate [cytosol] <=> galgalgalthcrm heparan sulfate [extracellular]

1797. MAR08266
   fucacgalfucgalacglcgalgluside heparan sulfate [cytosol] => fucacgalfucgalacglcgalgluside heparan sulfate [extracellular] Closed in the default model.

1798. MAR08270
   fucgalfucgalacglcgalgluside heparan sulfate [cytosol] => fucgalfucgalacglcgalgluside heparan sulfate [extracellular] Closed in the default model.

1799. MAR08273
   glycolipid [cytosol] => glycolipid [extracellular] Closed in the default model.

1800. MAR08283
   galfuc12gal14acglcgalgluside heparan sulfate [cytosol] => galfuc12gal14acglcgalgluside heparan sulfate [extracellular] Closed in the default model.

1801. MAR08290
   type III A glycolipid [cytosol] <=> type III A glycolipid [extracellular]

1802. MAR08297
   type IIIAb [cytosol] <=> type IIIAb [extracellular]

1803. MAR08300
   galfucgalacglcgal14acglcgalgluside heparan sulfate [cytosol] => galfucgalacglcgal14acglcgalgluside heparan sulfate [extracellular] Closed in the default model.

1804. MAR08304
   galgalfucfucgalacglcgalacglcgal14acglcgalgluside heparan sulfate [cytosol] <=> galgalfucfucgalacglcgalacglcgal14acglcgalgluside heparan sulfate [extracellular]

1805. MAR08311
   fucfucfucgalacglc13galacglcgal14acglcgalgluside heparan sulfate [cytosol] <=> fucfucfucgalacglc13galacglcgal14acglcgalgluside heparan sulfate [extracellular]

1806. MAR08313
   fucfuc132galacglcgal14acglcgalgluside heparan sulfate [cytosol] => fucfuc132galacglcgal14acglcgalgluside heparan sulfate [extracellular] Closed in the default model.

1807. MAR08315
   fucfucfucgalacglcgal14acglcgalgluside heparan sulfate [cytosol] => fucfucfucgalacglcgal14acglcgalgluside heparan sulfate [extracellular] Closed in the default model.

1808. MAR08321
   IV3Neu5Ac,III4Fuc-Lc4Cer [cytosol] <=> IV3Neu5Ac,III4Fuc-Lc4Cer [extracellular]

1809. MAR08324
   lacto-N-fucopentaosyl-III-ceramide [cytosol] => lacto-N-fucopentaosyl-III-ceramide [extracellular] Closed in the default model.

1810. MAR08329
   3,8-LD1 [cytosol] <=> 3,8-LD1 [extracellular]

1811. MAR08336
   III3Fuc-nLc6Cer [cytosol] => III3Fuc-nLc6Cer [extracellular] Closed in the default model.

1812. MAR08339
   VI3NeuAc-nLc6Cer [cytosol] => VI3NeuAc-nLc6Cer [extracellular] Closed in the default model.

1813. MAR08340
   L-arabinose [cytosol] <=> L-arabinose [extracellular]

1814. MAR08343
   L-arabitol [cytosol] => L-arabitol [extracellular]

1815. MAR08374
   chitin-component [cytosol] => chitin-component [extracellular] Closed in the default model.

1816. MAR08408
   H2O2 [cytosol] <=> H2O2 [extracellular]

1817. MAR08420
   2,6-dimethylheptanoyl-carnitine [cytosol] => 2,6-dimethylheptanoyl-carnitine [extracellular] Closed in the default model.

1818. MAR08520
   1-alkyl-2-lysoglycerol-3-phosphocholine [cytosol] <=> 1-alkyl-2-lysoglycerol-3-phosphocholine [extracellular]

1819. MAR08536
   tyramine-O-sulfate [cytosol] => tyramine-O-sulfate [extracellular] Closed in the default model.

1820. MAR08567
   maltodecaose [cytosol] => maltodecaose [extracellular] Closed in the default model.

1821. MAR08586
   maltose [cytosol] <=> maltose [extracellular]
   Genes: SLC2A3

1822. MAR08593
   androsterone [cytosol] <=> androsterone [extracellular]

1823. MAR08595
   limonene [cytosol] <=> limonene [extracellular]

1824. MAR08597
   (-)-trans-carveol [cytosol] <=> (-)-trans-carveol [extracellular]

1825. MAR08599
   perillyl alcohol [cytosol] => perillyl alcohol [extracellular] Closed in the default model.

1826. MAR08600
   (+)-alpha-pinene [cytosol] => (+)-alpha-pinene [extracellular] Closed in the default model.

1827. MAR08602
   alpha-pinene-oxide [cytosol] => alpha-pinene-oxide [extracellular] Closed in the default model.

1828. MAR08612
   aquacob(III)alamin [extracellular] => aquacob(III)alamin [cytosol]

1829. MAR08636
   cytosine [cytosol] <=> cytosine [extracellular]
   Genes: SLC29A2

1830. MAR08678
   cortisol [cytosol] <=> cortisol [extracellular]

1831. MAR08679
   corticosterone [cytosol] <=> corticosterone [extracellular]

1832. MAR08686
   3-mercaptolactate-cysteine-disulfide [cytosol] => 3-mercaptolactate-cysteine-disulfide [extracellular] Closed in the default model.

1833. MAR08696
   beta-carotene [cytosol] <=> beta-carotene [extracellular]

1834. MAR08723
   dopamine-3-O-sulfate [cytosol] => dopamine-3-O-sulfate [extracellular]

1835. MAR08732
   3 Na+ [extracellular] + selenate [extracellular] => 3 Na+ [cytosol] + selenate [cytosol]
   Genes: SLC13A1 Closed in the default model.

1836. MAR08760
   D-tagatose [extracellular] => D-tagatose [cytosol]

1837. MAR08797
   phenylacetylglutamine [cytosol] <=> phenylacetylglutamine [extracellular]

1838. MAR08846
   dehydroascorbic acid [cytosol] <=> dehydroascorbic acid [extracellular]
   Genes: SLC2A3 or SLC2A1 or SLC2A4

1839. MAR08849
   3,5,3-triiodothyronine-4-sulfate [cytosol] => 3,5,3-triiodothyronine-4-sulfate [extracellular] Closed in the default model.

1840. MAR08850
   ATP [cytosol] + H2O [cytosol] + testosterone glucuronide [cytosol] => ADP [cytosol] + H+ [cytosol] + Pi [cytosol] + testosterone glucuronide [extracellular]
   Genes: ABCC1

1841. MAR08852
   testosterone [cytosol] <=> testosterone [extracellular]

1842. MAR08853
   3 Na+ [extracellular] + thiosulfate [extracellular] => 3 Na+ [cytosol] + thiosulfate [cytosol]
   Genes: SLC13A1 Closed in the default model.

1843. MAR08854
   thromboxane A2 [cytosol] <=> thromboxane A2 [extracellular]

1844. MAR08861
   H2O [cytosol] + urea [cytosol] => H2O [extracellular] + urea [extracellular]
   Genes: SLC14A2 or SLC14A1 Closed in the default model.

1845. MAR08863
   12-hydroxydodecanoic acid [cytosol] => 12-hydroxydodecanoic acid [extracellular] Closed in the default model.

1846. MAR08864
   14-hydroxytetradecanoic acid [cytosol] => 14-hydroxytetradecanoic acid [extracellular] Closed in the default model.

1847. MAR08865
   16-hydroxyhexadecanoic acid [cytosol] => 16-hydroxyhexadecanoic acid [extracellular] Closed in the default model.

1848. MAR08866
   19-hydroxytestosterone [cytosol] <=> 19-hydroxytestosterone [extracellular]

1849. MAR08869
   aflatoxin B1-exo-8,9-epoxide [cytosol] <=> aflatoxin B1-exo-8,9-epoxide [extracellular]

1850. MAR08870
   estradiol-17beta [cytosol] <=> estradiol-17beta [extracellular]

1851. MAR08873
   IV3NeuAc,III3Fuc-nLc4Cer [cytosol] <=> IV3NeuAc,III3Fuc-nLc4Cer [extracellular]

1852. MAR08878
   globoside [cytosol] <=> globoside [extracellular]

1853. MAR08881
   GD1beta [cytosol] <=> GD1beta [extracellular]

1854. MAR08883
   GD1c [cytosol] <=> GD1c [extracellular]

1855. MAR08889
   betaine [extracellular] + 2 Na+ [extracellular] => betaine [cytosol] + 2 Na+ [cytosol]
   Genes: SLC6A12 Closed in the default model.

1856. MAR08892, EC 3.6.3.10
   ATP [cytosol] + H2O [cytosol] + K+ [extracellular] => ADP [cytosol] + H+ [cytosol] + K+ [cytosol] + Pi [cytosol]
   Genes: (ATP4A and ATP4B) or (ATP12A and ATP4B) Closed in the default model.

1857. MAR08893
   glycerate [cytosol] => glycerate [extracellular]

1858. MAR08896
   GP1calpha [cytosol] <=> GP1calpha [extracellular]

1859. MAR08898
   GP1c [cytosol] => GP1c [extracellular] Closed in the default model.

1860. MAR08899
   GQ1balpha [cytosol] <=> GQ1balpha [extracellular]

1861. MAR08901
   GQ1b [cytosol] <=> GQ1b [extracellular]

1862. MAR08903
   GT1a [cytosol] <=> GT1a [extracellular]

1863. MAR08905
   4-hydroxy-17beta-estradiol [cytosol] <=> 4-hydroxy-17beta-estradiol [extracellular]

1864. MAR08907
   4-hydroxyphenylacetate [cytosol] <=> 4-hydroxyphenylacetate [extracellular]

1865. MAR08913
   lactose [Golgi apparatus] => lactose [cytosol] Closed in the default model.

1866. MAR08763
   lactose [cytosol] => lactose [lysosome] Closed in the default model.

1867. MAR08925
   Na+ [extracellular] + NH3 [cytosol] => Na+ [cytosol] + NH3 [extracellular]
   Genes: SLC9A3 or SLC9A1 or SLC9A2 Closed in the default model.

1868. MAR08927
   (1R,2S)-naphthalene 1,2-oxide [cytosol] <=> (1R,2S)-naphthalene 1,2-oxide [extracellular]

1869. MAR08931
   progesterone [cytosol] <=> progesterone [extracellular]

1870. MAR09173
   XTP [cytosol] <=> XTP [extracellular]

1871. MAR09175
   itaconate [cytosol] => itaconate [extracellular] Closed in the default model.

1872. MAR09176
   estriol [cytosol] <=> estriol [extracellular]

1873. MAR09182
   D-arginine [cytosol] <=> D-arginine [extracellular]

1874. MAR09183
   ADP-glucose [cytosol] <=> ADP-glucose [extracellular]

1875. MAR09184
   ADP-mannose [cytosol] <=> ADP-mannose [extracellular]

1876. MAR09185
   D-ribulose [cytosol] <=> D-ribulose [extracellular]

1877. MAR09187
   glucose-1,6-bisphosphate [cytosol] <=> glucose-1,6-bisphosphate [extracellular]

1878. MAR09188
   hyodeoxycholate [cytosol] => hyodeoxycholate [extracellular] Closed in the default model.

1879. MAR09189
   glycodeoxycholate [cytosol] => glycodeoxycholate [extracellular] Closed in the default model.

1880. MAR09193
   agmatine [cytosol] <=> agmatine [extracellular]
   Genes: SLC22A2

1881. MAR09608
   lipoic acid [extracellular] + 2 Na+ [extracellular] => lipoic acid [cytosol] + 2 Na+ [cytosol]
   Genes: SLC5A6

1882. MAR09610
   Na+ [extracellular] + succinate [extracellular] => Na+ [cytosol] + succinate [cytosol]
   Genes: SLC13A2

Subsystem: Transport reactions